One subsystem of model_Cauris2020 (icakin/Candidas), a genome-scale metabolic model of an organism or community that the file does not name: 18 reactions and 39 genes.

1. D-Glyceraldehyde + NAD+ + H2O => D-Glycerate + NADH + H+, EC 1.2.1.3
   C00577_D-Glyceraldehyde + C00003_NAD+ + C00001 → C00004_NADH + C00080_H+ + C00258_D-Glycerate  (cytoplasmic)
   Genes: XP_085452122.1 or XP_085453865.1 or XP_085454779.1

2. NADP+ + Glycerol <=> NADPH + H+ + Glycerone, EC 1.1.1.156
   C00116_Glycerol + C00006_NADP+ ⇌ C00184_Glycerone + C00005_NADPH + C00080_H+  (cytoplasmic)
   Genes: XP_085455237.1

3. ATP + Glycerone => ADP + Glycerone phosphate, EC 2.7.1.29
   C00184_Glycerone + C00002_ATP → C00008_ADP + C00111_Glycerone phosphate  (cytoplasmic)
   Genes: XP_085452684.1

4. NADP+ + Glycerol <=> NADPH + H+ + Glycerone, EC 1.1.1.156
   C00116_Glycerol + C00006_NADP+ ⇌ C00005_NADPH + C00184_Glycerone + C00080_H+  (mitochondria)
   Genes: XP_085455237.1

5. ATP + Glycerone => ADP + Glycerone phosphate, EC 2.7.1.29
   C00184_Glycerone + C00002_ATP → C00008_ADP + C00111_Glycerone phosphate  (mitochondria)
   Genes: XP_085452684.1

6. ATP + Glycerol => ADP + sn-Glycerol 3-phosphate, EC 2.7.1.30
   C00002_ATP + C00116_Glycerol → C00008_ADP + C00093_sn-Glycerol 3-phosphate  (mitochondria)
   Genes: XP_085450945.1

7. UTP + D-Glucose 1-phosphate <=> Diphosphate + UDP-glucose, EC 2.7.7.64, 2.7.7.9
   C00075_UTP + C00103_D-Glucose 1-phosphate ⇌ C00029_UDP-glucose + C00013_Diphosphate  (cytoplasmic)
   Genes: XP_085452141.1

8. 1-Acyl-sn-glycerol 3-phosphate + Acyl-CoA => Phosphatidate + CoA, EC 2.3.1.51
   C00040_Acyl-CoA + C00681_1-Acyl-sn-glycerol 3-phosphate → C00010_CoA + C00416_Phosphatidate  (mitochondria)
   Genes: XP_085451715.1 or XP_085452466.1 or XP_085455624.1 or XP_085455674.1

9. 1-Acylglycerol + H2O <=> Glycerol + Fatty acid, EC 3.1.1.23
   C01885_1-Acylglycerol + C00001 ⇌ C00116_Glycerol + C00162_Fatty acid  (cytoplasmic)
   Genes: XP_085452095.1

10. ATP + Glycerol => ADP + sn-Glycerol 3-phosphate, EC 2.7.1.30
   C00116_Glycerol + C00002_ATP → C00008_ADP + C00093_sn-Glycerol 3-phosphate  (cytoplasmic)
   Genes: XP_085450945.1

11. sn-Glycerol 3-phosphate + Acyl-CoA <=> 1-Acyl-sn-glycerol 3-phosphate + CoA, EC 2.3.1.15
   C00040_Acyl-CoA + C00093_sn-Glycerol 3-phosphate ⇌ C00010_CoA + C00681_1-Acyl-sn-glycerol 3-phosphate  (cytoplasmic)
   Genes: XP_085450632.1 or XP_085452336.1 or XP_085454551.1 or XP_085455518.1

12. Triacylglycerol + CoA <=> 1,2-Diacyl-sn-glycerol + Acyl-CoA, EC 2.3.1.20
   C00010_CoA + C00422_Triacylglycerol ⇌ C00040_Acyl-CoA + C00641_1,2-Diacyl-sn-glycerol  (cytoplasmic)
   Genes: XP_085451384.1 or XP_085451779.1 or XP_085452048.1 or XP_085452466.1 or XP_085453589.1 or XP_085453932.1 or XP_085454717.1 or XP_085454730.1

13. 1-Acyl-sn-glycerol 3-phosphate + Acyl-CoA => Phosphatidate + CoA, EC 2.3.1.51
   C00040_Acyl-CoA + C00681_1-Acyl-sn-glycerol 3-phosphate → C00010_CoA + C00416_Phosphatidate  (cytoplasmic)
   Genes: XP_085451715.1 or XP_085452466.1 or XP_085455624.1 or XP_085455674.1

14. Phosphatidate + H2O => 1,2-Diacyl-sn-glycerol + Orthophosphate, EC 3.1.3.81, 3.1.3.4
   C00416_Phosphatidate + C00001 → C00009_Orthophosphate + C00641_1,2-Diacyl-sn-glycerol  (cytoplasmic)
   Genes: XP_085451831.1 or XP_085451977.1 or XP_085452780.1 or XP_085454747.1

15. 1,2-Diacyl-sn-glycerol + H2O <=> 1-Acylglycerol + Fatty acid, EC 3.1.1.3
   C00641_1,2-Diacyl-sn-glycerol + C00001 ⇌ C01885_1-Acylglycerol + C00162_Fatty acid  (cytoplasmic)
   Genes: XP_085451942.1 or XP_085452601.1 or XP_085454717.1 or XP_085455674.1

16. Triacylglycerol + H2O <=> 1,2-Diacyl-sn-glycerol + Fatty acid, EC 3.1.1.3
   C00422_Triacylglycerol + C00001 ⇌ C00162_Fatty acid + C00641_1,2-Diacyl-sn-glycerol  (cytoplasmic)
   Genes: XP_085451942.1 or XP_085452601.1 or XP_085454717.1 or XP_085455674.1

17. Phospholipid + 1,2-Diacyl-sn-glycerol <=> Lysophospholipid + Triacylglycerol, EC 2.3.1.158
   C00865_Phospholipid + C00641_1,2-Diacyl-sn-glycerol ⇌ C06254_Lysophospholipid + C00422_Triacylglycerol  (cytoplasmic)
   Genes: XP_085451518.1

18. 1-Acyl-sn-glycerol 3-phosphate + H2O => 1-Acylglycerol + Orthophosphate, EC 3.1.3.106, 3.1.3.2
   C00681_1-Acyl-sn-glycerol 3-phosphate + C00001 → C01885_1-Acylglycerol + C00009_Orthophosphate  (cytoplasmic)
   Genes: XP_085450454.1 or XP_085450809.1 or XP_085452195.1 or XP_085452803.1 or XP_085454014.1 or XP_085455287.1 or XP_085455657.1 or XP_085455684.1 or XP_085455705.1

Subsystem: Glycerolipid metabolism